Lysine degradation in Campylobacter lari (strain RM2100 / D67 / ATCC BAA-1060)
Subsystem of Path2Models BMID000000141188, a genome-scale metabolic model of Campylobacter lari (strain RM2100 / D67 / ATCC BAA-1060). It holds 5 reactions and 4 genes.
The model assigns no subsystems; reactions are grouped by the KEGG pathway of their KEGG reaction, so a group may be only a fragment of its pathway. Arrows are two-way because the pipeline did not curate directions.

1. N6-(L-1,3-Dicarboxypropyl)-L-lysine:NAD+ oxidoreductase (L-lysine-forming), EC 1.5.1.7
   H2O + L-saccharopine + NAD(+) <=> H(+) + NADH(2-) + 2-oxoglutarate + L-lysinium(1+)  (intracellular)
   Genes: Cla_0458

2. N6-(L-1,3-Dicarboxypropyl)-L-lysine:NADP+ oxidoreductase (L-lysine-forming), EC 1.5.1.7, 1.5.1.8
   H2O + L-saccharopine + NADP(+) <=> H(+) + 2-oxoglutarate + NADPH + L-lysinium(1+)  (intracellular)
   Genes: Cla_0458

3. L-lysine carboxy-lyase (cadaverine-forming), EC 4.1.1.18
   H(+) + L-lysinium(1+) <=> CO(2) + cadaverine  (intracellular)
   Genes: MetaCyc_GH7X_239_MONOMER

4. N6-(L-1,3-Dicarboxypropyl)-L-lysine:NAD+ oxidoreductase, EC 1.5.1.9
   H2O + L-saccharopine + NAD(+) <=> H(+) + NADH(2-) + allysine zwitterion + L-glutamate  (intracellular)
   Genes: MetaCyc_GH7X_457_MONOMER

5. D-Lysine:2-oxocarboxylate aminotransferase, EC 2.6.1.21
   a 2-oxocarboxylate + D-lysinium(1+) <=> a D-amino acid + 6-amino-2-oxohexanoic acid zwitterion  (intracellular)
   Genes: Cla_1171

Genes: Cla_0458, Cla_1171, MetaCyc_GH7X_239_MONOMER, MetaCyc_GH7X_457_MONOMER